Galactose metabolism in Lacticaseibacillus nasuensis JCM 17158
Subsystem of Lactobacillus nasuensis JCM 17158 (Tjmoutinho/Lactobacillus), a genome-scale metabolic model of Lacticaseibacillus nasuensis JCM 17158. It holds 13 reactions and 29 genes.
The model file names no subsystems; reactions are grouped by the subsystem or pathway that their identifiers have in BiGG, VMH, KEGG or MetaCyc, so a group may be only a fragment of its pathway.

- UDP-glucose <=> UDP-galactose in the cytosol. UDPglucose 4-epimerase (EC 5.1.3.2), encoded by 1291734_._3_._peg_._1104 or 1291734_._3_._peg_._1105.
- UTP + D-Galactose 1-phosphate <=> PPi + UDP-galactose in the cytosol. UTP:alpha-D-galactose-1-phosphate uridylyltransferase (EC 2.7.7.10), encoded by 1291734_._3_._peg_._663 or 1291734_._3_._peg_._664.
- 6-Phospho-D-galactose <=> D-Tagatose 6-phosphate in the cytosol. D-Galactose 6-phosphate ketol-isomerase (EC 5.3.1.26), encoded by 1291734_._3_._peg_._868 or 1291734_._3_._peg_._869.
- UTP + D-Tagatose 6-phosphate <=> UDP + H+ + D-Tagatose 1,6-biphosphate in the cytosol. UTP:D-Tagatose 6-phosphate 1-phosphotransferase (EC 2.7.1.11), encoded by 1291734_._3_._peg_._1421 or 1291734_._3_._peg_._1422.
- CTP + D-Tagatose 6-phosphate <=> H+ + CDP + D-Tagatose 1,6-biphosphate in the cytosol. CTP:D-Tagatose 6-phosphate 1-phosphotransferase (EC 2.7.1.11), encoded by 1291734_._3_._peg_._1421 or 1291734_._3_._peg_._1422.
- ATP + D-Tagatose 6-phosphate <=> ADP + H+ + D-Tagatose 1,6-biphosphate in the cytosol. ATP:D-tagatose-6-phosphate 1-phosphotransferase (EC 2.7.1.11, 2.7.1.144, 2.7.1.56), encoded by (1291734_._3_._peg_._2791 or 1291734_._3_._peg_._2792) or (1291734_._3_._peg_._2260 or 1291734_._3_._peg_._2261) or (1291734_._3_._peg_._1421 or 1291734_._3_._peg_._1422) or 1291734_._3_._peg_._662.
- ITP + D-Tagatose 6-phosphate <=> H+ + IDP + D-Tagatose 1,6-biphosphate in the cytosol. ITP:D-Tagatose 6-phosphate 1-phosphotransferase (EC 2.7.1.11), encoded by 1291734_._3_._peg_._1421 or 1291734_._3_._peg_._1422.
- H2O + Stachyose => Galactose + Melitose in the cytosol. a-galactosidase (stachyose) (EC 3.2.1.22), encoded by 1291734_._3_._peg_._2441 or 1291734_._3_._peg_._871 or 1291734_._3_._peg_._872.
- H2O + Melibiose <=> D-Glucose + Galactose in the cytosol. melibiose galactohydrolase (EC 3.2.1.22), encoded by 1291734_._3_._peg_._2441 or 1291734_._3_._peg_._871 or 1291734_._3_._peg_._872.
- ATP + Galactose <=> ADP + H+ + D-Galactose 1-phosphate in the cytosol. ATP:D-galactose 1-phosphotransferase (EC 2.7.1.6), encoded by 1291734_._3_._peg_._662.
- H2O + Melitose => Sucrose + Galactose in the cytosol. Raffinose galactohydrolase (EC 3.2.1.22), encoded by 1291734_._3_._peg_._2441 or 1291734_._3_._peg_._871 or 1291734_._3_._peg_._872.
- H2O + Sucrose => D-Glucose + D-Fructose in the cytosol. sucrose glucohydrolase (EC 3.2.1.10, 3.2.1.20, 3.2.1.48), encoded by (1291734_._3_._peg_._110 or 1291734_._3_._peg_._111 or 1291734_._3_._peg_._112 or 1291734_._3_._peg_._113 or 1291734_._3_._peg_._2195 or 1291734_._3_._peg_._3101) or (1291734_._3_._peg_._1717 or 1291734_._3_._peg_._1718 or 1291734_._3_._peg_._1820 or 1291734_._3_._peg_._2156 or 1291734_._3_._peg_._223 or 1291734_._3_._peg_._400 or 1291734_._3_._peg_._401).
- H2O + Manninotriose => Galactose + Melibiose in the cytosol. rxn03838 (EC 3.2.1.22), encoded by 1291734_._3_._peg_._2441 or 1291734_._3_._peg_._871 or 1291734_._3_._peg_._872.